# Benzoate degradation - Bacillus subtilis subsp. subtilis AG1839
KEGG pathway bsut00362
Organism: Bacillus subtilis subsp. subtilis AG1839 (Prokaryotes > Bacteria > Bacilli > Bacillus)
The steps and any description are KEGG's general ones. This genome's genes are matched to them by orthology.
Class: Metabolism > Xenobiotics biodegradation and metabolism

[Reactions]
* Catechol => 2-Hydroxymuconate semialdehyde. Catechol + Oxygen <=> 2-Hydroxymuconate semialdehyde (R00816, EC 1.13.11.2). Catalysed by catechol 2,3-dioxygenase: catE (BSUB_00899).
* 2-Hydroxymuconate <=> gamma-Oxalocrotonate (R03966, EC 5.3.2.6). Catalysed by 4-oxalocrotonate tautomerase: ywhB (BSUB_03989).
* 3-Oxoadipyl-CoA => Succinyl-CoA + Acetyl-CoA. Succinyl-CoA + Acetyl-CoA <=> CoA + 3-Oxoadipyl-CoA (R00829, EC 2.3.1.16). Catalysed by acetyl-CoA acyltransferase: fadA (BSUB_03504).
* 2-Carboxy-2,5-dihydro-5-oxofuran-2-acetate <=> 2-Oxo-2,3-dihydrofuran-5-acetate. 2-Carboxy-2,5-dihydro-5-oxofuran-2-acetate <=> 2-Oxo-2,3-dihydrofuran-5-acetate + CO2 (R03470, EC 4.1.1.44). Catalysed by 4-carboxymuconolactone decarboxylase: BSUB_02882.
* 3-Hydroxypimeloyl-CoA => 3-Oxopimeloyl-CoA. 3-Hydroxypimeloyl-CoA + NAD+ <=> 3-Oxopimeloyl-CoA + NADH + H+ (R05305, EC 1.1.1.35). Catalysed by 3-hydroxyacyl-CoA dehydrogenase: fadN (BSUB_03505).
* 3-Oxopimeloyl-CoA => Glutaryl-CoA. 3-Oxopimeloyl-CoA + CoA <=> Glutaryl-CoA + Acetyl-CoA (R05586, EC 2.3.1.16). Catalysed by acetyl-CoA acyltransferase: fadA.
* Crotonoyl-CoA => (S)-3-Hydroxybutanoyl-CoA. (S)-3-Hydroxybutanoyl-CoA <=> Crotonoyl-CoA + H2O (R03026, EC 4.2.1.17). Catalysed by enoyl-CoA hydratase: fadB (BSUB_03042).
* (S)-3-Hydroxybutanoyl-CoA => Acetoacetyl-CoA. (S)-3-Hydroxybutanoyl-CoA + NADP+ <=> Acetoacetyl-CoA + NADPH + H+ (R01976, EC 1.1.1.157). Catalysed by 3-hydroxybutyryl-CoA dehydrogenase: mmgB (BSUB_02590).
* Acetoacetyl-CoA => Acetyl-CoA. 2 Acetyl-CoA <=> CoA + Acetoacetyl-CoA (R00238, EC 2.3.1.16, 2.3.1.9). Catalysed by acetyl-CoA C-acetyltransferase: yhfS (BSUB_01132), mmgA (BSUB_02591); acetyl-CoA acyltransferase: fadA.
* 3-Sulfocatechol => 2-Hydroxymuconate. 3-Sulfocatechol + Oxygen + H2O <=> 2-Hydroxymuconate + Sulfite (R07795, EC 1.13.11.2). Catalysed by catechol 2,3-dioxygenase: catE.
